A KEGG organism pathway
Organism: Thiomicrolovo sulfuroxydans (Prokaryotes > Bacteria > Campylobacterota > Thiomicrolovo)
The steps and any description are KEGG's general ones. This genome's genes are matched to them by orthology.
Only part of this genome's gene assignments is listed here.

[Reaction sequence 1]
Step 1: Sulfate => Adenylyl sulfate. ATP + Sulfate <=> Diphosphate + Adenylyl sulfate (R00529, EC 2.7.7.4). Catalysed by sulfate adenylyltransferase subunit 1: cysN (LOH54_11560), cysN (LOH54_12750); sulfate adenylyltransferase subunit 2: cysD (LOH54_11565), cysD (LOH54_12755); sulfate adenylyltransferase: LOH54_10050.
Step 2: Adenylyl sulfate => 3'-Phosphoadenylyl sulfate. ATP + Adenylyl sulfate <=> ADP + 3'-Phosphoadenylyl sulfate (R00509, EC 2.7.1.25). Catalysed by adenylylsulfate kinase: cysC (LOH54_11545).
Step 3: 3'-Phosphoadenylyl sulfate => Sulfite. Thioredoxin + 3'-Phosphoadenylyl sulfate <=> Thioredoxin disulfide + Sulfite + Adenosine 3',5'-bisphosphate (R02021, EC 1.8.4.8). Catalysed by phosphoadenosine phosphosulfate reductase: LOH54_12760.
Step 4: Sulfite => Hydrogen sulfide. Hydrogen sulfide + 6 Oxidized ferredoxin + 3 H2O <=> Sulfite + 6 Reduced ferredoxin + 6 H+ (R00859, EC 1.8.7.1). Catalysed by sulfite reductase (ferredoxin): LOH54_12745.

[Further reactions]
* Thiosulfate => Sulfate. Thiosulfate + 5 H2O + 8 Ferricytochrome c <=> 2 Sulfate + 8 Ferrocytochrome c + 10 H+ (R10151). Catalysed by L-cysteine S-thiosulfotransferase: soxA (LOH54_03915); S-sulfosulfanyl-L-cysteine sulfohydrolase: soxB (LOH54_03910); sulfane dehydrogenase subunit SoxC: soxC (LOH54_12530); sulfur-oxidizing protein SoxZ: soxZ (LOH54_02720), soxZ (LOH54_03920), soxZ (LOH54_12545); S-disulfanyl-L-cysteine oxidoreductase SoxD: LOH54_12535.
* Hydrogen sulfide => L-Cysteine. O-Acetyl-L-serine + Hydrogen sulfide <=> L-Cysteine + Acetate (R00897, EC 2.5.1.47). Catalysed by cysteine synthase: cysK (LOH54_02475), cysK (LOH54_12770).

The pathway described above: Sulfur cycle - Thiomicrolovo sulfuroxydans
KEGG pathway tsul01320
Class: Pathway map

[Modules complete in this genome]
* Cysteine biosynthesis, serine => cysteine (M00021)
* Assimilatory sulfate reduction, sulfate => H2S (M00176)
